Drug metabolism - other enzymes in Hoylesella buccalis ATCC 35310
Subsystem of 679190.3 (emmamglass/bacterialvaginosis_interactions), a genome-scale metabolic model of Hoylesella buccalis ATCC 35310. It holds 9 reactions and 9 genes.
The model file names no subsystems; reactions are grouped by the subsystem or pathway that their identifiers have in BiGG, VMH, KEGG or MetaCyc, so a group may be only a fragment of its pathway.
Gene identifiers with a prefix, such as peo:AS203_06480, appear to be sequence matches in KEGG and can belong to other species.

1. 5'-deoxy-5-fluorocytidine aminohydrolase (rxn11749_c), EC 3.5.4.5
   5'-Deoxy-5-fluorocytidine + H2O + H+ <-> Doxifluridine + NH3  (cytosol)
   Genes: peo:AS203_06480

2. 5-fluorouridine:phosphate alpha-D-ribosyltransferase (rxn11757_c), EC 2.4.2.3
   Ribose 1-phosphate + 5-FU -> 5-Fluorouridine + Phosphate  (cytosol)
   Genes: peo:AS203_02210

3. ATP:5-fluorouridine 5'-phosphotransferase (rxn11760_c), EC 2.7.1.48
   5-Fluorouridine + ATP <-> 5-Fluorouridine monophosphate + ADP + H+  (cytosol)
   Genes: pdt:Prede_1277 or poc:NCTC13071_00285

4. 6-Methylthiopurine 5'-Monophosphate Ribonucleotide:Diphosphate Phospho-D-Ribosyltransferase (rxn11766_c), EC 2.4.2.8
   6-Methylmercaptopurine + PRPP <-> 6-Methylthioinosine-5'-monophosphate + PPi + H+  (cytosol)
   Genes: pdt:Prede_0279

5. 6-Thioinosine 5'-Monophosphate:Diphosphate Phospho-D-Ribosyltransferase (rxn11765_c), EC 2.4.2.8
   Mercaptopurine + PRPP <-> 6-Thioinosine 5'-monophosphate + PPi + H+  (cytosol)
   Genes: pdt:Prede_0279

6. 6-thioinosine 5'-monophosphate:NAD+ oxidoreductase (rxn11768_c), EC 1.1.1.205
   6-Thioinosine 5'-monophosphate + H2O + NAD <-> 6-Thioxanthine 5'-monophosphate + NADH + H+  (cytosol)
   Genes: pfus:ADJ77_00445 or nmo:Nmlp_3297

7. 6-Thioxanthine 5'-Monophosphate:L-Glutamine Amido-Ligase (Amp-Forming) (rxn11772_c), EC 6.3.5.2
   H2O + ATP + L-Glutamine + 6-Thioxanthine 5'-monophosphate <-> 6-Thioguanosine monophosphate + PPi + AMP + L-Glutamate + 3 H+  (cytosol)
   Genes: peo:AS203_04955

8. 6-Thioguanosine Monophosphate:Diphosphate Phospho-D-Ribosyltransferase (rxn11773_c), EC 2.4.2.8
   Thioguanine + PRPP <-> 6-Thioguanosine monophosphate + PPi + H+  (cytosol)
   Genes: pdt:Prede_0279

9. ATP:5-fluorodeoxyuridine 5'-phosphotransferase (rxn11761_c), EC 2.7.1.21
   Floxuridine + ATP <-> 5-Fluorodeoxyuridine monophosphate + ADP + H+  (cytosol)
   Genes: peo:AS203_01430